A KEGG organism pathway
Organism: Mycobacterium avium subsp. paratuberculosis E1 (Prokaryotes > Bacteria > Actinomycetota > Mycobacterium)
Derived from the reference map by orthology, which does not show that the pathway is active here.

Reactions:
- 5'-Deoxy-5-fluorocytidine => Doxifluridine (JP19/INN). 5'-Deoxy-5-fluorocytidine + H2O <=> 5'-Deoxy-5-fluorouridine + Ammonia (R08221, EC 3.5.4.5). Catalysed by cytidine deaminase: RC58_01615.
- Doxifluridine (JP19/INN) => Fluorouracil (JP19/USP/INN). 5'-Deoxy-5-fluorouridine + Orthophosphate <=> 5-FU + 5-Deoxyribose-1-phosphate (R08222, EC 2.4.2.4). Catalysed by thymidine phosphorylase: RC58_01620.
- 5-Fluorodeoxyuridine diphosphate => 5-Fluorodeoxyuridine triphosphate. ATP + 5-Fluorodeoxyuridine diphosphate <=> ADP + 5-Fluorodeoxyuridine triphosphate (R11895, EC 2.7.4.6). Catalysed by nucleoside-diphosphate kinase: RC58_07755.
- 5-Fluorodeoxyuridine triphosphate => 5-Fluorodeoxyuridine monophosphate. 5-Fluorodeoxyuridine triphosphate + H2O <=> 5-Fluorodeoxyuridine monophosphate + Diphosphate (R11896, EC 3.6.1.23). Catalysed by dUTP diphosphatase: RC58_04910.
- 5-Fluorouridine diphosphate => 5-Fluorouridine triphosphate. ATP + 5-Fluorouridine diphosphate <=> ADP + 5-Fluorouridine triphosphate (R11894, EC 2.7.4.6). Catalysed by nucleoside-diphosphate kinase: RC58_07755.
- Fluorouracil (JP19/USP/INN) <=> Floxuridine (USP/INN). 5-FU + 2-Deoxy-D-ribose 1-phosphate <=> 5-Fluorodeoxyuridine + Orthophosphate (R08230, EC 2.4.2.4). Catalysed by thymidine phosphorylase: RC58_01620.
- 6-Methylmercaptopurine => 6-Methylthiopurine 5'-monophosphate ribonucleotide. 6-Methylmercaptopurine + 5-Phospho-alpha-D-ribose 1-diphosphate <=> 6-Methylthiopurine 5'-monophosphate ribonucleotide + Diphosphate (R08238, EC 2.4.2.8). Catalysed by hypoxanthine phosphoribosyltransferase: RC58_17010.
- Mercaptopurine (INN) => 6-Thioinosine-5'-monophosphate. 6-Mercaptopurine + 5-Phospho-alpha-D-ribose 1-diphosphate <=> 6-Thioinosine-5'-monophosphate + Diphosphate (R08237, EC 2.4.2.8). Catalysed by hypoxanthine phosphoribosyltransferase: RC58_17010.
- 6-Thioinosine-5'-monophosphate => 6-Thioxanthine 5'-monophosphate. 6-Thioinosine-5'-monophosphate + NAD+ + H2O <=> 6-Thioxanthine 5'-monophosphate + NADH + H+ (R08240, EC 1.1.1.205). Catalysed by IMP dehydrogenase: RC58_21870.
- 6-Thioxanthine 5'-monophosphate => 6-Thioguanosine monophosphate. 6-Thioxanthine 5'-monophosphate + ATP + L-Glutamine + H2O <=> 6-Thioguanosine monophosphate + AMP + Diphosphate + L-Glutamate (R08244, EC 6.3.5.2). Catalysed by GMP synthase (glutamine-hydrolysing): RC58_01360.
- 6-Mercaptopurine ribonucleoside triphosphate => 6-Thioinosine-5'-monophosphate. 6-Mercaptopurine ribonucleoside triphosphate + H2O <=> 6-Thioinosine-5'-monophosphate + Diphosphate (R08243, EC 3.6.1.66). Catalysed by XTP/dITP diphosphohydrolase: RC58_06950.
- Tioguanine (INN) => 6-Thioguanosine monophosphate. Thioguanine + 5-Phospho-alpha-D-ribose 1-diphosphate <=> 6-Thioguanosine monophosphate + Diphosphate (R08245, EC 2.4.2.8). Catalysed by hypoxanthine phosphoribosyltransferase: RC58_17010.
- Isoniazid (JP19/USP/INN) => N-Acetylisoniazid. Acetyl-CoA + Isoniazid <=> CoA + N-Acetylisoniazid (R08248, EC 2.3.1.5). Catalysed by arylamine N-acetyltransferase: RC58_16695.
- Acetylhydrazine => N,N'-Diacetylhydrazine. Acetyl-CoA + Acetylhydrazine <=> CoA + N,N'-Diacetylhydrazine (R08250, EC 2.3.1.5). Catalysed by arylamine N-acetyltransferase: RC58_16695.
- Hydrazine => Acetylhydrazine. Acetyl-CoA + Hydrazine <=> CoA + Acetylhydrazine (R11902, EC 2.3.1.5). Catalysed by arylamine N-acetyltransferase: RC58_16695.
- Isoniazid (JP19/USP/INN) => Isonicotinoyl radical. Isoniazid + Hydrogen peroxide <=> Isonicotinoyl radical + Diimine + 2 H2O (R11906, EC 1.11.1.21). Catalysed by catalase-peroxidase: RC58_10795.

This pathway is Drug metabolism - other enzymes - Mycobacterium avium subsp. paratuberculosis E1.
KEGG pathway mavi00983
Class: Metabolism > Xenobiotics biodegradation and metabolism
